Path2Models BMID000000141512: Phenylalanine, tyrosine and tryptophan biosynthesis
Organism: Sphingopyxis alaskensis (strain DSM 13593 / LMG 18877 / RB2256)
32 reactions and 38 genes.
The model assigns no subsystems; reactions are grouped by the KEGG pathway of their KEGG reaction, so a group may be only a fragment of its pathway. Arrows are two-way because the pipeline did not curate directions.

- H2O + D-glyceraldehyde 3-phosphate + L-tryptophan zwitterion ⇌ L-serine + (1S,2R)-1-C-(indol-3-yl)glycerol 3-phosphate(2-) in the intracellular. L-serine hydro-lyase [adding 1-C-(indol-3-yl)glycerol 3-phosphate; L-tryptophan and glyceraldehyde-3-phosphate-forming] (EC 4.2.1.20), encoded by Sala_1063 or Sala_1064 or MetaCyc_GHHY_1069_MONOMER or MetaCyc_GHHY_1070_MONOMER.
- indole + D-glyceraldehyde 3-phosphate ⇌ (1S,2R)-1-C-(indol-3-yl)glycerol 3-phosphate(2-) in the intracellular. (1S,2R)-1-C-(indol-3-yl)glycerol 3-phosphate D-glyceraldehyde-3-phosphate-lyase (EC 4.1.2.8, 4.2.1.20), encoded by Sala_1063 or MetaCyc_GHHY_1069_MONOMER or MetaCyc_GHHY_1070_MONOMER.
- H(+) + 1-(2-carboxylatophenylamino)-1-deoxy-D-ribulose 5-phosphate(3-) ⇌ CO(2) + H2O + (1S,2R)-1-C-(indol-3-yl)glycerol 3-phosphate(2-) in the intracellular. 1-(2-Carboxyphenylamino)-1-deoxy-D-ribulose-5-phosphate carboxy-lyase(cyclizing) (EC 4.1.1.48), encoded by Sala_0835 or MetaCyc_GHHY_839_MONOMER.
- H(+) + prephenate ⇌ CO(2) + H2O + keto-phenylpyruvate in the intracellular. prephenate hydro-lyase (decarboxylating; phenylpyruvate-forming) (EC 1.3.1.12, 4.2.1.51, 4.2.1.91), encoded by Sala_0622 or MetaCyc_GHHY_623_MONOMER.
- H(+) + L-arogenate(1-) ⇌ CO(2) + H2O + L-phenylalanine in the intracellular. L-arogenate hydro-lyase (decarboxylating; L-phenylalanine-forming) (EC 4.2.1.51, 4.2.1.91), encoded by Sala_0622.
- prephenate + NAD(+) ⇌ NADH(2-) + CO(2) + 3-(4-hydroxyphenyl)pyruvate in the intracellular. Prephenate:NAD+ oxidoreductase(decarboxylating) (EC 1.3.1.12, 1.3.1.43, 1.3.1.52), encoded by Sala_2888 or MetaCyc_GHHY_2929_MONOMER.
- 2-oxoglutarate + L-tyrosine zwitterion ⇌ 3-(4-hydroxyphenyl)pyruvate + L-glutamate in the intracellular. L-tyrosine:2-oxoglutarate aminotransferase (EC 2.6.1.1, 2.6.1.5, 2.6.1.57, 2.6.1.9), encoded by Sala_0172 or Sala_2887.
- CO(2) + 3-(4-hydroxyphenyl)pyruvate + NADPH ⇌ NADP(+) + prephenate in the intracellular. Prephenate:NADP+ oxidoreductase(decarboxylating) (EC 1.3.1.13, 1.3.1.43), encoded by Sala_2888.
- H(+) + NADPH + 3-Dehydroshikimate ⇌ NADP(+) + shikimate in the intracellular. Shikimate:NADP+ 3-oxidoreductase (EC 1.1.1.25, 1.1.1.282), encoded by Sala_2840 or MetaCyc_GHHY_2881_MONOMER.
- CO(2) + NADPH + L-tyrosine zwitterion ⇌ NADP(+) + L-arogenate(1-) in the intracellular. L-arogenate:NADP+ oxidoreductase (EC 1.3.1.43, 1.3.1.78, 1.3.1.79), encoded by Sala_2888.
- NADH(2-) + CO(2) + L-tyrosine zwitterion ⇌ L-arogenate(1-) + NAD(+) in the intracellular. L-arogenate:NAD+ oxidoreductase (EC 1.3.1.43, 1.3.1.79), encoded by Sala_2888.
- H2O + NAD(+) + L-phenylalanine ⇌ H(+) + NADH(2-) + NH4(+) + keto-phenylpyruvate in the intracellular. L-phenylalanine:NAD+ oxidoreductase (deaminating) (EC 1.4.1.20, 1.4.1.9), encoded by Sala_0172 or Sala_2887.
- H(+) + NADH(2-) + 3-Dehydroshikimate ⇌ shikimate + NAD(+) in the intracellular. shikimate:NAD+ 3-oxidoreductase (EC 1.1.1.-, 1.1.1.25, 1.1.1.282), encoded by Sala_2840.
- H(+) + 3-phosphoshikimate + ADP ⇌ ATP + shikimate in the intracellular. ATP:shikimate 3-phosphotransferase (EC 2.7.1.71), encoded by Sala_1799 or MetaCyc_GHHY_1825_MONOMER.
- 3-Dehydroshikimate + pyrroloquinoline quinol(3-) ⇌ pyrroloquinoline quinone + shikimate in the intracellular. Shikimate:pyrroloquinoline-quinone 3-oxidoreductase (EC 1.1.5.8, 1.1.99.25), encoded by Sala_2840.
- H(+) + anthranilate + H2O + pyruvate ⇌ NH4(+) + chorismate(2-) in the intracellular. chorismate pyruvate-lyase (amino-accepting; anthranilate-forming) (EC 4.1.3.27), encoded by Sala_0837 or Sala_1174.
- chorismate(2-) + phosphate ⇌ 5-O-(1-carboxylatovinyl)-3-phosphonatoshikimate in the intracellular. 5-O-(1-Carboxyvinyl)-3-phosphoshikimate phosphate-lyase (chorismate-forming) (EC 4.2.3.5), encoded by Sala_0659 or MetaCyc_GHHY_660_MONOMER.
- 3-phosphoshikimate + phosphoenolpyruvate ⇌ 5-O-(1-carboxylatovinyl)-3-phosphonatoshikimate + phosphate in the intracellular. Phosphoenolpyruvate:3-phosphoshikimate 5-O-(1-carboxyvinyl)-transferase (EC 2.5.1.19), encoded by Sala_1493 or MetaCyc_GHHY_1508_MONOMER.
- H(+) + anthranilate + pyruvate + L-glutamate ⇌ chorismate(2-) + L-glutamine zwitterion in the intracellular. Chorismate pyruvate-lyase (amino-accepting) (EC 4.1.3.27), encoded by Sala_0837 or Sala_1174 or MetaCyc_GHHY_1181_MONOMER.
- chorismate(2-) ⇌ prephenate in the intracellular. Chorismate pyruvatemutase (EC 5.4.99.5), encoded by Sala_0513 or MetaCyc_GHHY_513_MONOMER or MetaCyc_GHHY_790_MONOMER.
- H2O + dioxygen + L-phenylalanine ⇌ NH4(+) + keto-phenylpyruvate + hydrogen peroxide in the intracellular. L-Phenylalanine:oxygen oxidoreductase (deaminating) (EC 1.4.3.2), encoded by Sala_0172 or Sala_2887.
- H(+) + H2O + dioxygen + L-tyrosine zwitterion ⇌ H(+) + NH4(+) + 3-(4-hydroxyphenyl)pyruvate + hydrogen peroxide in the intracellular. L-Tyrosine:oxygen oxidoreductase (deaminating) (EC 1.4.3.2), encoded by Sala_0172 or Sala_2887.
- pyruvate + L-tyrosine zwitterion ⇌ 3-(4-hydroxyphenyl)pyruvate + L-alanine zwitterion in the intracellular. L-tyrosine:pyruvate aminotransferase (EC 2.6.1.58), encoded by Sala_0172 or Sala_2887.
- pyruvate + L-phenylalanine ⇌ keto-phenylpyruvate + L-alanine zwitterion in the intracellular. L-phenylalanine:pyruvate aminotransferase (EC 2.6.1.58), encoded by Sala_0172 or Sala_2887.
- 2-oxoglutarate + L-phenylalanine ⇌ keto-phenylpyruvate + L-glutamate in the intracellular. L-Phenylalanine:2-oxoglutarate aminotransferase (EC 2.6.1.1, 2.6.1.24, 2.6.1.42, 2.6.1.5, 2.6.1.57, 2.6.1.58, 2.6.1.60, 2.6.1.7, 2.6.1.9), encoded by Sala_2887 or Sala_0172.
- 5,6,7,8-tetrahydrobiopterin + dioxygen + L-phenylalanine ⇌ H2O + D-erythro-7,8-dihydrobiopterin + L-tyrosine zwitterion in the intracellular. L-Phenylalanine,tetrahydrobiopterin:oxygen oxidoreductase (4-hydroxylating) (EC 1.14.16.1), encoded by Sala_0553 or Sala_1392.
- H2O + L-tryptophan zwitterion ⇌ indole + L-serine in the intracellular. L-serine hydro-lyase (adding indole; L-tryptophan-forming) (EC 4.2.1.122, 4.2.1.20), encoded by Sala_1064 or Sala_1063 or MetaCyc_GHHY_1069_MONOMER or MetaCyc_GHHY_1070_MONOMER.
- H2O + D-erythrose 4-phosphate(2-) + phosphoenolpyruvate ⇌ 7-phospho-2-dehydro-3-deoxy-D-arabino-heptonate + phosphate in the intracellular. Phosphoenolpyruvate:D-erythrose-4-phosphate C-(1-carboxyvinyl)transferase (phosphate hydrolysing, 2-carboxy-2-oxoethyl-forming) (EC 2.5.1.54, 4.1.2.15), encoded by Sala_2212 or MetaCyc_GHHY_2245_MONOMER.
- (-)-3-dehydroquinate + phosphate ⇌ 7-phospho-2-dehydro-3-deoxy-D-arabino-heptonate in the intracellular. 2-Dehydro-3-deoxy-D-arabino-heptonate 7-phosphate phosphate-lyase (cyclyzing) (EC 4.2.3.4, 4.6.1.3), encoded by Sala_1800 or MetaCyc_GHHY_1826_MONOMER.
- anthranilate + 5-phosphoribosyl diphosphate ⇌ diphosphate(3-) + N-(5-phosphonato-beta-D-ribosyl)anthranilate in the intracellular. N-(5-Phospho-D-ribosyl)anthranilate:pyrophosphate phosphoribosyl-transferase (EC 2.4.2.18), encoded by Sala_0836 or MetaCyc_GHHY_840_MONOMER.
- N-(5-phosphonato-beta-D-ribosyl)anthranilate ⇌ 1-(2-carboxylatophenylamino)-1-deoxy-D-ribulose 5-phosphate(3-) in the intracellular. N-(5-Phospho-beta-D-ribosyl)anthranilate ketol-isomerase (EC 5.3.1.24), encoded by Sala_1065 or MetaCyc_GHHY_1071_MONOMER.
- H2O + 3-Dehydroshikimate ⇌ (-)-3-dehydroquinate in the intracellular. 3-Dehydroquinate hydro-lyase (EC 4.2.1.10), encoded by Sala_1437 or MetaCyc_GHHY_1451_MONOMER.